Inositol phosphate metabolism in an organism or community that the file does not name
Subsystem of Cherry (AsaLap/PlantGEMs), a genome-scale metabolic model of an organism or community that the file does not name. It holds 11 reactions and 18 genes.

reaction | equation | compartment | EC | gene rule | PMID
inositol-3-phosphate synthase isozyme 2 / myo-inositol-1-phosphate synthase 2 / MI-1-P synthase 2 / IPS 2 | Inositol 1-phosphate <=> D-Glucose 6-phosphate | cytosol | 5.5.1.4 | mRNA:PAV06_REGINAg0291201 or mRNA:PAV06_REGINAg0291201 or mRNA:PAV06_REGINAg0291201 | -
phosphatidylinositol 3-kinase (PI3K) | ATP_c + 1-Phosphatidyl-D-myo-inositol => 1-Phosphatidyl-1D-myo-inositol 3-phosphate + ADP_c | cytosol | 2.7.1.137 | mRNA:PAV01_REGINAg0039021 | -
ATPI4K ALPHA (Arabidopsis thaliana phosphatidylinositol 4-kinase alpha); inositol or phosphatidylinositol kinase | ATP_c + 1-Phosphatidyl-D-myo-inositol => ADP_c + 1-Phosphatidyl-1D-myo-inositol 4-phosphate | cytosol | 2.7.1.67 | mRNA:000105F_QUIVER_SUBSEQ_1-351896_OBJg0419331 | -
phosphatidylinositol-4-phosphate 5-kinase family protein | 1-Phosphatidyl-1D-myo-inositol 4-phosphate + ATP_c => 1-Phosphatidyl-D-myo-inositol 4,5-bisphosphate + ADP_c | cytosol | 2.7.1.68 | mRNA:PAV01_REGINAg0080961 or mRNA:PAV01_REGINAg0071701 or mRNA:PAV07_REGINAg0326561 or mRNA:000490F_QUIVER_OBJg0457671 or mRNA:PAV01_REGINAg0080961 or mRNA:PAV01_REGINAg0048521 or mRNA:PAV07_REGINAg0348761 or mRNA:PAV01_REGINAg0071701 or mRNA:000490F_QUIVER_OBJg0457671 or mRNA:PAV07_REGINAg0326561 or mRNA:PAV01_REGINAg0071701 or mRNA:PAV07_REGINAg0326561 or mRNA:PAV07_REGINAg0326561 or mRNA:000490F_QUIVER_OBJg0457671 or mRNA:PAV01_REGINAg0071701 or mRNA:000490F_QUIVER_OBJg0457671 or mRNA:PAV07_REGINAg0326561 or mRNA:PAV01_REGINAg0071701 or mRNA:PAV01_REGINAg0080961 or mRNA:PAV03_REGINAg0142761 or mRNA:PAV07_REGINAg0348761 or mRNA:PAV07_REGINAg0326561 or mRNA:000490F_QUIVER_OBJg0457671 or mRNA:PAV01_REGINAg0071701 or mRNA:PAV07_REGINAg0348761 or mRNA:PAV03_REGINAg0142761 | -
inositol-1(or 4)-monophosphatase, putative / inositol monophosphatase, putative / IMPase, putative | Inositol 1-phosphate + H2O_c <=> myo-Inositol + Orthophosphate_c | cytosol | 3.1.3.25 | mRNA:PAV04_REGINAg0185091 | -
MIOX1 (MYO-INISITOL OXYGENASE), oxidoreductase | myo-Inositol + Oxygen_c => D-Glucuronate + H2O_c | cytosol | 1.13.99.1 | mRNA:PAV07_REGINAg0351911 or mRNA:PAV01_REGINAg0050861 or mRNA:000428F_QUIVER_OBJg0452371 or mRNA:PAV07_REGINAg0351911 or mRNA:PAV01_REGINAg0050861 or mRNA:000428F_QUIVER_OBJg0452371 or mRNA:000428F_QUIVER_OBJg0452301 or mRNA:PAV07_REGINAg0351911 or mRNA:PAV01_REGINAg0050861 or mRNA:000428F_QUIVER_OBJg0452371 or mRNA:000428F_QUIVER_OBJg0452301 or mRNA:PAV07_REGINAg0351911 or mRNA:PAV01_REGINAg0050861 or mRNA:000428F_QUIVER_OBJg0452371 or mRNA:000428F_QUIVER_OBJg0452301 | -
inositol-1(or 4)-monophosphatase, putative / inositol monophosphatase, putative / IMPase, putative | myo-Inositol 4-phosphate + H2O_c => myo-Inositol + Orthophosphate_c | cytosol | 3.1.3.25 | mRNA:PAV04_REGINAg0185091 | -
inositol-1(or 4)-monophosphatase, putative / inositol monophosphatase, putative / IMPase, putative | 1D-myo-Inositol 3-phosphate + H2O_c => myo-Inositol + Orthophosphate_c | cytosol | 3.1.3.25 | mRNA:PAV04_REGINAg0185091 | -
3(2),5-bisphosphate nucleotidase | 1D-myo-Inositol 1,4-bisphosphate + H2O_c => myo-Inositol 4-phosphate + Orthophosphate_c | cytosol | 3.1.3.57 | mRNA:PAV04_REGINAg0225971 | -
3(2),5-bisphosphate nucleotidase | 1D-myo-Inositol 1,3,4-trisphosphate + H2O_c => D-myo-Inositol 3,4-bisphosphate + Orthophosphate_c | cytosol | 3.1.3.57 | mRNA:PAV04_REGINAg0225971 | -
expressed protein | Phosphatidylinositol-3,4,5-trisphosphate + H2O_c => 1-Phosphatidyl-D-myo-inositol 4,5-bisphosphate + Orthophosphate_c | cytosol | 3.1.3.67 | mRNA:PAV08_REGINAg0382821 or mRNA:PAV06_REGINAg0297421 or mRNA:PAV08_REGINAg0382821 or mRNA:PAV06_REGINAg0297421 | -

Genes: mRNA:PAV06_REGINAg0291201, mRNA:PAV04_REGINAg0185091, mRNA:PAV01_REGINAg0039021, mRNA:PAV04_REGINAg0225971, mRNA:PAV01_REGINAg0080961, mRNA:PAV01_REGINAg0071701, mRNA:PAV07_REGINAg0326561, mRNA:000490F_QUIVER_OBJg0457671, mRNA:PAV01_REGINAg0048521, mRNA:PAV07_REGINAg0348761, mRNA:PAV03_REGINAg0142761, mRNA:PAV08_REGINAg0382821, mRNA:PAV06_REGINAg0297421, mRNA:000105F_QUIVER_SUBSEQ_1-351896_OBJg0419331, mRNA:PAV07_REGINAg0351911, mRNA:PAV01_REGINAg0050861, mRNA:000428F_QUIVER_OBJg0452371, mRNA:000428F_QUIVER_OBJg0452301